AGORA2 Staphylococcus aureus M0529: Starch and sucrose metabolism
Organism: Staphylococcus aureus M0529
5 reactions and 3 genes.

- H2O + Sucrose 6-phosphate → D-Fructose + D-Glucose 6-phosphate in the cytosol. beta-fructofuranosidase (EC 3.2.1.26), no gene assigned. MetaNetX MNXR82862.
- H2O + Maltose → 2 D-glucose in the cytosol. Alpha-Glucosidase (EC 3.2.1.20), encoded by U5E_RS15275. KEGG R00028; MetaNetX MNXR101350.
- H2O + Maltose 6-phosphate → D-Glucose 6-phosphate + D-glucose in the cytosol. maltose-6-phosphate hydrolase (EC 3.2.1.122), no gene assigned. MetaNetX MNXR93691.
- Acetyl-CoA + Maltose ⇌ Acetyl-maltose + CoA in the cytosol. maltose O-acetyltransferase (EC 2.3.1.79), encoded by U5E_RS06900. MetaNetX MNXR3392.
- H2O + alpha,alpha-Trehalose 6-phosphate → D-Glucose 6-phosphate + D-glucose in the cytosol. trehalose-6-phosphate hydrolase (EC 3.2.1.93), encoded by U5E_RS09805. MetaNetX MNXR93690.

Genes: U5E_RS15275, U5E_RS06900, U5E_RS09805